Alternate Carbon Metabolism in Gluconacetobacter diazotrophicus PA1 5
Subsystem of KBase model GCF_000021325.1, a genome-scale metabolic model of Gluconacetobacter diazotrophicus PA1 5. It holds 4 reactions and 4 genes.
The model file names no subsystems; reactions are grouped by the subsystem or pathway that their identifiers have in BiGG, VMH, KEGG or MetaCyc, so a group may be only a fragment of its pathway.

1. Glycolate oxidase (rxn08655_c0)
   Glycolate + Ubiquinone-8 <=> Glyoxalate + Ubiquinol-8  (cytosol)
   Genes: GDIA_RS06305 and glcF [GDIA_RS06300] and GDIA_RS06310

2. Glycolate oxidase (rxn08656_c0)
   Glycolate + Menaquinone 8 => Glyoxalate + Menaquinol 8  (cytosol)
   Genes: GDIA_RS06305 and glcF [GDIA_RS06300] and GDIA_RS06310

3. Glycolate oxidase (rxn08657_c0)
   Glycolate + 2-Demethylmenaquinone 8 => Glyoxalate + 2-Demethylmenaquinol 8  (cytosol)
   Genes: GDIA_RS06305 and glcF [GDIA_RS06300] and GDIA_RS06310

4. Amylomaltase (maltohexaose) (rxn08129_c0), EC 2.4.1.25
   Maltose + Maltohexaose <=> D-Glucose + Maltoheptaose  (cytosol)
   Genes: malQ [GDIA_RS07295]

Genes: GDIA_RS06305, glcF, GDIA_RS06310, malQ